Alternate Carbon Metabolism in Desulfitobacterium dichloroeliminans LMG P-21439
Subsystem of KBase model GCF_000243135.2, a genome-scale metabolic model of Desulfitobacterium dichloroeliminans LMG P-21439. It holds 4 reactions and 5 genes.
The model file names no subsystems; reactions are grouped by the subsystem or pathway that their identifiers have in BiGG, VMH, KEGG or MetaCyc, so a group may be only a fragment of its pathway.

- Glycolate + Ubiquinone-8 <-> Glyoxalate + Ubiquinol-8 in the cytosol. Glycolate oxidase, encoded by DESDI_RS08760 and DESDI_RS14960 and DESDI_RS14970 and DESDI_RS14965.
- Glycolate + Menaquinone 8 -> Glyoxalate + Menaquinol 8 in the cytosol. Glycolate oxidase, encoded by DESDI_RS08760 and DESDI_RS14960 and DESDI_RS14970 and DESDI_RS14965.
- Glycolate + 2-Demethylmenaquinone 8 -> Glyoxalate + 2-Demethylmenaquinol 8 in the cytosol. Glycolate oxidase, encoded by DESDI_RS08760 and DESDI_RS14960 and DESDI_RS14970 and DESDI_RS14965.
- Maltose + Maltohexaose <-> D-Glucose + Maltoheptaose in the cytosol. Amylomaltase (maltohexaose) (EC 2.4.1.25), encoded by DESDI_RS10660.

Genes: DESDI_RS08760, DESDI_RS14960, DESDI_RS14970, DESDI_RS14965, DESDI_RS10660